A KEGG organism pathway
Organism: Staphylococcus equorum (Prokaryotes > Bacteria > Bacilli > Staphylococcus)
Genes are placed on KEGG's reference pathway by orthology. The organism may not use every step.
Only part of this genome's gene assignments is listed here. (part 1 of 3)

Reaction sequence 1
Step 1: Pyruvate <=> (S)-2-Acetolactate. (S)-2-Acetolactate + CO2 <=> 2 Pyruvate (R00226, EC 2.2.1.6). Catalysed by acetolactate synthase I/II/III large subunit: SE1039_17500; acetolactate synthase I/III small subunit: SE1039_17510.
Step 2: (S)-2-Acetolactate <=> 3-Hydroxy-3-methyl-2-oxobutanoic acid (R05071, EC 1.1.1.86). Catalysed by ketol-acid reductoisomerase: SE1039_17520.
Step 3: 3-Hydroxy-3-methyl-2-oxobutanoic acid <=> (R)-2,3-Dihydroxy-3-methylbutanoate. (R)-2,3-Dihydroxy-3-methylbutanoate + NADP+ <=> 3-Hydroxy-3-methyl-2-oxobutanoic acid + NADPH + H+ (R04440, EC 1.1.1.86). Catalysed by ketol-acid reductoisomerase: SE1039_17520.
* Alternative to steps 2-3: (S)-2-Acetolactate => (R)-2,3-Dihydroxy-3-methylbutanoate. (R)-2,3-Dihydroxy-3-methylbutanoate + NADP+ <=> (S)-2-Acetolactate + NADPH + H+ (R04439, EC 1.1.1.86). Catalysed by ketol-acid reductoisomerase: SE1039_17520.
Step 4: (R)-2,3-Dihydroxy-3-methylbutanoate <=> 3-Methyl-2-oxobutanoic acid. (R)-2,3-Dihydroxy-3-methylbutanoate <=> 3-Methyl-2-oxobutanoic acid + H2O (R04441, EC 4.2.1.9). Catalysed by dihydroxy-acid dehydratase: SE1039_02180, SE1039_17490.
Step 5: 3-Methyl-2-oxobutanoic acid <=> L-Valine. L-Valine + 2-Oxoglutarate <=> 3-Methyl-2-oxobutanoic acid + L-Glutamate (R01214, EC 2.6.1.42). Catalysed by branched-chain amino acid aminotransferase: SE1039_03530.
Step 6: New starting compound: 2-Oxobutanoate <=> (S)-2-Aceto-2-hydroxybutanoate. Pyruvate + 2-Oxobutanoate <=> (S)-2-Aceto-2-hydroxybutanoate + CO2 (R08648, EC 2.2.1.6). Catalysed by acetolactate synthase I/II/III large subunit: SE1039_17500; acetolactate synthase I/III small subunit: SE1039_17510.
Step 7: (S)-2-Aceto-2-hydroxybutanoate <=> (R)-3-Hydroxy-3-methyl-2-oxopentanoate (R05069, EC 1.1.1.86). Catalysed by ketol-acid reductoisomerase: SE1039_17520.
Step 8: (R)-3-Hydroxy-3-methyl-2-oxopentanoate <=> (R)-2,3-Dihydroxy-3-methylpentanoate. (R)-2,3-Dihydroxy-3-methylpentanoate + NADP+ <=> (R)-3-Hydroxy-3-methyl-2-oxopentanoate + NADPH + H+ (R05068, EC 1.1.1.86). Catalysed by ketol-acid reductoisomerase: SE1039_17520.
Step 9: (R)-2,3-Dihydroxy-3-methylpentanoate <=> (S)-3-Methyl-2-oxopentanoic acid. (R)-2,3-Dihydroxy-3-methylpentanoate <=> (S)-3-Methyl-2-oxopentanoic acid + H2O (R05070, EC 4.2.1.9). Catalysed by dihydroxy-acid dehydratase: SE1039_02180, SE1039_17490.
Step 10: (S)-3-Methyl-2-oxopentanoic acid <=> L-Isoleucine. L-Isoleucine + 2-Oxoglutarate <=> (S)-3-Methyl-2-oxopentanoic acid + L-Glutamate (R02199, EC 2.6.1.42). Catalysed by branched-chain amino acid aminotransferase: SE1039_03530.

Reaction sequence 2
Step 1: GTP <=> 2,5-Diamino-6-(5-phospho-D-ribosylamino)pyrimidin-4(3H)-one. GTP + 4 H2O <=> Formate + 2,5-Diamino-6-(5-phospho-D-ribosylamino)pyrimidin-4(3H)-one + 2 Orthophosphate (R00425, EC 3.5.4.25). Catalysed by 3,4-dihydroxy 2-butanone 4-phosphate synthase / GTP cyclohydrolase II: SE1039_15880.
Step 2: 2,5-Diamino-6-(5-phospho-D-ribosylamino)pyrimidin-4(3H)-one <=> 5-Amino-6-(5'-phosphoribosylamino)uracil. 2,5-Diamino-6-(5-phospho-D-ribosylamino)pyrimidin-4(3H)-one + H2O <=> 5-Amino-6-(5'-phosphoribosylamino)uracil + Ammonia (R03459, EC 3.5.4.26). Catalysed by diaminohydroxyphosphoribosylaminopyrimidine deaminase / 5-amino-6-(5-phosphoribosylamino)uracil reductase: SE1039_15900.
Step 3: 5-Amino-6-(5'-phosphoribosylamino)uracil <=> 5-Amino-6-(5'-phospho-D-ribitylamino)uracil. 5-Amino-6-(5'-phospho-D-ribitylamino)uracil + NADP+ <=> 5-Amino-6-(5'-phosphoribosylamino)uracil + NADPH + H+ (R03458, EC 1.1.1.193). Catalysed by diaminohydroxyphosphoribosylaminopyrimidine deaminase / 5-amino-6-(5-phosphoribosylamino)uracil reductase: SE1039_15900.
Step 4: 5-Amino-6-(5'-phospho-D-ribitylamino)uracil <=> 5-Amino-6-(1-D-ribitylamino)uracil. 5-Amino-6-(5'-phospho-D-ribitylamino)uracil + H2O <=> 5-Amino-6-(1-D-ribitylamino)uracil + Orthophosphate (R07280, EC 3.1.3.104). Catalysed by 5-amino-6-(5-phospho-D-ribitylamino)uracil phosphatase: SE1039_07360.
Step 5: New starting compound: D-Ribulose 5-phosphate <=> L-3,4-Dihydroxybutan-2-one 4-phosphate. D-Ribulose 5-phosphate <=> L-3,4-Dihydroxybutan-2-one 4-phosphate + Formate (R07281, EC 4.1.99.12). Catalysed by 3,4-dihydroxy 2-butanone 4-phosphate synthase / GTP cyclohydrolase II: SE1039_15880.
Step 6: 5-Amino-6-(1-D-ribitylamino)uracil + L-3,4-Dihydroxybutan-2-one 4-phosphate <=> 6,7-Dimethyl-8-(D-ribityl)lumazine. 5-Amino-6-(1-D-ribitylamino)uracil + L-3,4-Dihydroxybutan-2-one 4-phosphate <=> 6,7-Dimethyl-8-(D-ribityl)lumazine + 2 H2O + Orthophosphate (R04457, EC 2.5.1.78). Catalysed by 6,7-dimethyl-8-ribityllumazine synthase: SE1039_15870.
Step 7: 6,7-Dimethyl-8-(D-ribityl)lumazine <=> Riboflavin. 2 6,7-Dimethyl-8-(D-ribityl)lumazine <=> Riboflavin + 5-Amino-6-(1-D-ribitylamino)uracil (R00066, EC 2.5.1.9). Catalysed by riboflavin synthase: SE1039_15890.
Step 8: Riboflavin <=> FMN. ATP + Riboflavin <=> ADP + FMN (R00549, EC 2.7.1.26). Catalysed by riboflavin kinase / FMN adenylyltransferase: SE1039_10920.
Step 9: FMN <=> FAD. ATP + FMN <=> Diphosphate + FAD (R00161, EC 2.7.7.2). Catalysed by riboflavin kinase / FMN adenylyltransferase: SE1039_10920.

Reaction sequence 3
Step 1: Chorismate <=> Isochorismate (R01717, EC 5.4.4.2). Catalysed by menaquinone-specific isochorismate synthase: SE1039_08010.
Step 2: Isochorismate <=> 2-Succinyl-5-enolpyruvyl-6-hydroxy-3-cyclohexene-1-carboxylate. Isochorismate + 2-Oxoglutarate <=> 2-Succinyl-5-enolpyruvyl-6-hydroxy-3-cyclohexene-1-carboxylate + CO2 (R08165, EC 2.2.1.9). Catalysed by 2-succinyl-5-enolpyruvyl-6-hydroxy-3-cyclohexene-1-carboxylate synthase: SE1039_08020.
Step 3: 2-Succinyl-5-enolpyruvyl-6-hydroxy-3-cyclohexene-1-carboxylate <=> (1R,6R)-6-Hydroxy-2-succinylcyclohexa-2,4-diene-1-carboxylate. 2-Succinyl-5-enolpyruvyl-6-hydroxy-3-cyclohexene-1-carboxylate <=> (1R,6R)-6-Hydroxy-2-succinylcyclohexa-2,4-diene-1-carboxylate + Pyruvate (R08166, EC 4.2.99.20). Catalysed by 2-succinyl-6-hydroxy-2,4-cyclohexadiene-1-carboxylate synthase: SE1039_08030.
Step 4: (1R,6R)-6-Hydroxy-2-succinylcyclohexa-2,4-diene-1-carboxylate <=> 2-Succinylbenzoate. 2-Succinylbenzoate + H2O <=> (1R,6R)-6-Hydroxy-2-succinylcyclohexa-2,4-diene-1-carboxylate (R04031, EC 4.2.1.113). Catalysed by o-succinylbenzoate synthase: SE1039_16110.
Step 5: 2-Succinylbenzoate <=> 2-Succinylbenzoyl-CoA. ATP + 2-Succinylbenzoate + CoA <=> AMP + Diphosphate + 2-Succinylbenzoyl-CoA (R04030, EC 6.2.1.26). Catalysed by o-succinylbenzoate---CoA ligase: SE1039_16120.
Step 6: 2-Succinylbenzoyl-CoA <=> 1,4-Dihydroxy-2-naphthoyl-CoA. 2-Succinylbenzoyl-CoA <=> 1,4-Dihydroxy-2-naphthoyl-CoA + H2O (R07263, EC 4.1.3.36). Catalysed by naphthoate synthase: SE1039_08040.
Step 7: 1,4-Dihydroxy-2-naphthoyl-CoA <=> 1,4-Dihydroxy-2-naphthoate. 1,4-Dihydroxy-2-naphthoyl-CoA + H2O <=> 1,4-Dihydroxy-2-naphthoate + CoA (R07262, EC 3.1.2.28). Catalysed by 1,4-dihydroxy-2-naphthoyl-CoA hydrolase: SE1039_07050.
Step 8: 1,4-Dihydroxy-2-naphthoate + all-trans-Polyprenyl diphosphate <=> Demethylmenaquinol. all-trans-Polyprenyl diphosphate + 1,4-Dihydroxy-2-naphthoate <=> Demethylmenaquinol + Diphosphate + CO2 (R10757, EC 2.5.1.74). Catalysed by 1,4-dihydroxy-2-naphthoate polyprenyltransferase: SE1039_08000.
Step 9: Demethylmenaquinol <=> Menaquinol. Demethylmenaquinol + S-Adenosyl-L-methionine <=> Menaquinol + S-Adenosyl-L-homocysteine (R09736, EC 2.1.1.163). Catalysed by demethylmenaquinone methyltransferase / 2-methoxy-6-polyprenyl-1,4-benzoquinol methylase: SE1039_13110.

Reaction sequence 4
Step 1: L-Glutamyl-tRNA(Glu) <=> (S)-4-Amino-5-oxopentanoate. L-Glutamyl-tRNA(Glu) + NADPH + H+ <=> (S)-4-Amino-5-oxopentanoate + tRNA(Glu) + NADP+ (R04109, EC 1.2.1.70). Catalysed by glutamyl-tRNA reductase: SE1039_14940.
Step 2: (S)-4-Amino-5-oxopentanoate <=> 5-Aminolevulinate. 5-Aminolevulinate <=> (S)-4-Amino-5-oxopentanoate (R02272, EC 5.4.3.8). Catalysed by glutamate-1-semialdehyde 2,1-aminomutase: SE1039_14890, SE1039_16540.
Step 3: 5-Aminolevulinate <=> Porphobilinogen. 2 5-Aminolevulinate <=> Porphobilinogen + 2 H2O (R00036, EC 4.2.1.24). Catalysed by porphobilinogen synthase: SE1039_14900.
Step 4: Porphobilinogen <=> Hydroxymethylbilane. 4 Porphobilinogen + H2O <=> Hydroxymethylbilane + 4 Ammonia (R00084, EC 2.5.1.61). Catalysed by hydroxymethylbilane synthase: SE1039_14920.
Step 5: Hydroxymethylbilane <=> Uroporphyrinogen III. Hydroxymethylbilane <=> Uroporphyrinogen III + H2O (R03165, EC 4.2.1.75). Catalysed by uroporphyrinogen-III synthase: SE1039_14910.
Step 6: Uroporphyrinogen III <=> Precorrin 2. 2 S-Adenosyl-L-methionine + Uroporphyrinogen III <=> 2 S-Adenosyl-L-homocysteine + Precorrin 2 (R03194, EC 2.1.1.107). Catalysed by uroporphyrin-III C-methyltransferase: SE1039_00920, SE1039_20730.
Step 7: Precorrin 2 <=> Sirohydrochlorin. Precorrin 2 + NAD+ <=> Sirohydrochlorin + NADH + H+ (R03947, EC 1.3.1.76). Catalysed by precorrin-2 dehydrogenase: SE1039_00940, SE1039_20760.
Step 8: Sirohydrochlorin <=> Siroheme. Siroheme + 2 H+ <=> Fe2+ + Sirohydrochlorin (R02864, EC 4.99.1.4). Catalysed by sirohydrochlorin ferrochelatase: SE1039_00930.

Reaction sequence 5
Step 1: Phosphoenolpyruvate + D-Erythrose 4-phosphate <=> 2-Dehydro-3-deoxy-D-arabino-heptonate 7-phosphate. Phosphoenolpyruvate + D-Erythrose 4-phosphate + H2O <=> 2-Dehydro-3-deoxy-D-arabino-heptonate 7-phosphate + Orthophosphate (R01826, EC 2.5.1.54). Catalysed by 3-deoxy-7-phosphoheptulonate synthase / chorismate mutase: SE1039_15590.
Step 2: 2-Dehydro-3-deoxy-D-arabino-heptonate 7-phosphate <=> 3-Dehydroquinate. 2-Dehydro-3-deoxy-D-arabino-heptonate 7-phosphate <=> 3-Dehydroquinate + Orthophosphate (R03083, EC 4.2.3.4). Catalysed by 3-dehydroquinate synthase: SE1039_13070.
Step 3: 3-Dehydroquinate <=> 3-Dehydroshikimate. 3-Dehydroquinate <=> 3-Dehydroshikimate + H2O (R03084, EC 4.2.1.10). Catalysed by 3-dehydroquinate dehydratase I: SE1039_06630.
Step 4: 3-Dehydroshikimate <=> Shikimate. Shikimate + NADP+ <=> 3-Dehydroshikimate + NADPH + H+ (R02413, EC 1.1.1.25). Catalysed by shikimate dehydrogenase: SE1039_14270.
Step 5: Shikimate <=> Shikimate 3-phosphate. ATP + Shikimate <=> ADP + Shikimate 3-phosphate (R02412, EC 2.7.1.71). Catalysed by shikimate kinase: SE1039_13700.
Step 6: Shikimate 3-phosphate <=> 5-O-(1-Carboxyvinyl)-3-phosphoshikimate. Phosphoenolpyruvate + Shikimate 3-phosphate <=> Orthophosphate + 5-O-(1-Carboxyvinyl)-3-phosphoshikimate (R03460, EC 2.5.1.19). Catalysed by 3-phosphoshikimate 1-carboxyvinyltransferase: SE1039_13060.
Step 7: 5-O-(1-Carboxyvinyl)-3-phosphoshikimate <=> Chorismate. 5-O-(1-Carboxyvinyl)-3-phosphoshikimate <=> Chorismate + Orthophosphate (R01714, EC 4.2.3.5). Catalysed by chorismate synthase: SE1039_13080.

Reaction sequence 6
Step 1: L-Serine <=> O-Phospho-L-serine. ATP + L-Serine <=> ADP + O-Phospho-L-serine (R12344, EC 2.7.1.225). Catalysed by L-serine kinase (ATP) / ParB family transcriptional regulator, heme-responsive regulator: SE1039_25030.
Step 2: O-Phospho-L-serine <=> N-[(2S)-2-Amino-2-carboxyethyl]-L-glutamate. O-Phospho-L-serine + L-Glutamate <=> N-[(2S)-2-Amino-2-carboxyethyl]-L-glutamate + Orthophosphate (R11705, EC 2.5.1.140). Catalysed by N-(2-amino-2-carboxyethyl)-L-glutamate synthase: SE1039_25110.
Step 3: N-[(2S)-2-Amino-2-carboxyethyl]-L-glutamate <=> L-2,3-Diaminopropanoate. N-[(2S)-2-Amino-2-carboxyethyl]-L-glutamate + NAD+ + H2O <=> 2-Oxoglutarate + L-2,3-Diaminopropanoate + NADH + H+ (R11655, EC 1.5.1.51). Catalysed by N-[(2S)-2-amino-2-carboxyethyl]-L-glutamate dehydrogenase: SE1039_25100.
Step 4: L-2,3-Diaminopropanoate + Citrate <=> 2-[(L-Alanin-3-ylcarbamoyl)methyl]-2-hydroxybutanedioate. ATP + L-2,3-Diaminopropanoate + Citrate <=> AMP + Diphosphate + 2-[(L-Alanin-3-ylcarbamoyl)methyl]-2-hydroxybutanedioate (R12308, EC 6.3.2.54). Catalysed by L-2,3-diaminopropanoate---citrate ligase: SE1039_25070.
Step 5: 2-[(L-Alanin-3-ylcarbamoyl)methyl]-2-hydroxybutanedioate <=> 2-[(2-Aminoethylcarbamoyl)methyl]-2-hydroxybutanedioate. 2-[(L-Alanin-3-ylcarbamoyl)methyl]-2-hydroxybutanedioate <=> 2-[(2-Aminoethylcarbamoyl)methyl]-2-hydroxybutanedioate + CO2 (R12309, EC 4.1.1.117). Catalysed by 2-[(L-alanin-3-ylcarbamoyl)methyl]-2-hydroxybutanedioate decarboxylase: SE1039_25040.
Step 6: 2-[(2-Aminoethylcarbamoyl)methyl]-2-hydroxybutanedioate <=> 2-[(L-Alanin-3-ylcarbamoyl)methyl]-3-(2-aminoethylcarbamoyl)-2-hydroxypropanoate. ATP + 2-[(2-Aminoethylcarbamoyl)methyl]-2-hydroxybutanedioate + L-2,3-Diaminopropanoate <=> AMP + Diphosphate + 2-[(L-Alanin-3-ylcarbamoyl)methyl]-3-(2-aminoethylcarbamoyl)-2-hydroxypropanoate (R12311, EC 6.3.2.55). Catalysed by 2-[(L-alanin-3-ylcarbamoyl)methyl]-3-(2-aminoethylcarbamoyl)-2-hydroxypropanoate/diaminobutyryl-citryl-ethanolamine synthase: SE1039_25060.
Step 7: 2-[(L-Alanin-3-ylcarbamoyl)methyl]-3-(2-aminoethylcarbamoyl)-2-hydroxypropanoate <=> Staphyloferrin B. ATP + 2-[(L-Alanin-3-ylcarbamoyl)methyl]-3-(2-aminoethylcarbamoyl)-2-hydroxypropanoate + 2-Oxoglutarate <=> AMP + Diphosphate + Staphyloferrin B (R12312, EC 6.3.2.56). Catalysed by staphyloferrin B/achromobactin synthase: SE1039_25090.

Reaction sequence 7
Step 1: Chorismate <=> Anthranilate. Chorismate + Ammonia <=> Anthranilate + Pyruvate + H2O (R00985, EC 4.1.3.27). Catalysed by anthranilate synthase component I: SE1039_12120; anthranilate synthase component II: SE1039_12130. Alternatively: Chorismate + L-Glutamine <=> Anthranilate + Pyruvate + L-Glutamate (R00986, EC 4.1.3.27). Catalysed by anthranilate synthase component I: SE1039_12120; anthranilate synthase component II: SE1039_12130.
Step 2: Anthranilate <=> N-(5-Phospho-D-ribosyl)anthranilate. N-(5-Phospho-D-ribosyl)anthranilate + Diphosphate <=> Anthranilate + 5-Phospho-alpha-D-ribose 1-diphosphate (R01073, EC 2.4.2.18). Catalysed by anthranilate phosphoribosyltransferase: SE1039_12140.
Step 3: N-(5-Phospho-D-ribosyl)anthranilate <=> 1-(2-Carboxyphenylamino)-1-deoxy-D-ribulose 5-phosphate (R03509, EC 5.3.1.24). Catalysed by phosphoribosylanthranilate isomerase: SE1039_12160.
Step 4: 1-(2-Carboxyphenylamino)-1-deoxy-D-ribulose 5-phosphate <=> Indoleglycerol phosphate. 1-(2-Carboxyphenylamino)-1-deoxy-D-ribulose 5-phosphate <=> Indoleglycerol phosphate + CO2 + H2O (R03508, EC 4.1.1.48). Catalysed by indole-3-glycerol phosphate synthase: SE1039_12150.
Step 5: Indoleglycerol phosphate <=> L-Tryptophan. L-Serine + Indoleglycerol phosphate <=> L-Tryptophan + D-Glyceraldehyde 3-phosphate + H2O (R02722, EC 4.2.1.20). Catalysed by tryptophan synthase alpha chain: SE1039_12180; tryptophan synthase beta chain: SE1039_12170.

Reaction sequence 8
Step 1: L-Aspartate <=> 4-Phospho-L-aspartate. ATP + L-Aspartate <=> ADP + 4-Phospho-L-aspartate (R00480, EC 2.7.2.4). Catalysed by aspartate kinase: SE1039_11490, SE1039_12330.
Step 2: 4-Phospho-L-aspartate <=> L-Aspartate 4-semialdehyde. L-Aspartate 4-semialdehyde + Orthophosphate + NADP+ <=> 4-Phospho-L-aspartate + NADPH + H+ (R02291, EC 1.2.1.11). Catalysed by aspartate-semialdehyde dehydrogenase: SE1039_12340.
Step 3: L-Aspartate 4-semialdehyde <=> L-Homoserine. L-Homoserine + NAD+ <=> L-Aspartate 4-semialdehyde + NADH + H+ (R01773, EC 1.1.1.3). Catalysed by homoserine dehydrogenase: SE1039_11500. Alternatively: L-Homoserine + NADP+ <=> L-Aspartate 4-semialdehyde + NADPH + H+ (R01775, EC 1.1.1.3). Catalysed by homoserine dehydrogenase: SE1039_11500.
Step 4: L-Homoserine <=> O-Phospho-L-homoserine. ATP + L-Homoserine <=> ADP + O-Phospho-L-homoserine (R01771, EC 2.7.1.39). Catalysed by homoserine kinase: SE1039_11520.
Step 5: O-Phospho-L-homoserine <=> L-Threonine. O-Phospho-L-homoserine + H2O <=> L-Threonine + Orthophosphate (R01466, EC 4.2.3.1). Catalysed by threonine synthase: SE1039_11510.

Reaction sequence 9
Step 1: 3-Methyl-2-oxobutanoic acid + Acetyl-CoA <=> alpha-Isopropylmalate. alpha-Isopropylmalate + CoA <=> Acetyl-CoA + 3-Methyl-2-oxobutanoic acid + H2O (R01213, EC 2.3.3.13). Catalysed by 2-isopropylmalate synthase: SE1039_17530.
Step 2: alpha-Isopropylmalate <=> (2R,3S)-3-Isopropylmalate. alpha-Isopropylmalate <=> 2-Isopropylmaleate + H2O (R03968, EC 4.2.1.33). Catalysed by 3-isopropylmalate/(R)-2-methylmalate dehydratase large subunit: SE1039_17550; 3-isopropylmalate/(R)-2-methylmalate dehydratase small subunit: SE1039_17560. Then: (2R,3S)-3-Isopropylmalate <=> 2-Isopropylmaleate + H2O (R04001, EC 4.2.1.33). Catalysed by 3-isopropylmalate/(R)-2-methylmalate dehydratase large subunit: SE1039_17550; 3-isopropylmalate/(R)-2-methylmalate dehydratase small subunit: SE1039_17560.
Step 3: (2R,3S)-3-Isopropylmalate => 4-Methyl-2-oxopentanoate. (2R,3S)-3-Isopropylmalate + NAD+ <=> (2S)-2-Isopropyl-3-oxosuccinate + NADH + H+ (R04426, EC 1.1.1.85). Catalysed by 3-isopropylmalate dehydrogenase: SE1039_17540. Then: 4-Methyl-2-oxopentanoate + CO2 <=> (2S)-2-Isopropyl-3-oxosuccinate (R01652). Non-enzymatic.

Reaction sequence 10 (genes listed for only part of it)
Step 1: trans,trans-Farnesyl diphosphate <=> Presqualene diphosphate. 2 trans,trans-Farnesyl diphosphate <=> Diphosphate + Presqualene diphosphate (R00702, EC 2.5.1.21, 2.5.1.96). Catalysed by farnesyl-diphosphate farnesyltransferase: SE1039_14830; 4,4'-diapophytoene synthase: SE1039_25790.
Step 2: Presqualene diphosphate <=> 4,4'-Diapophytoene. Presqualene diphosphate <=> 4,4'-Diapophytoene + Diphosphate (R09793, EC 2.5.1.96). Catalysed by 4,4'-diapophytoene synthase: SE1039_25790.
Step 3: 4,4'-Diapophytoene <=> 4,4'-Diaponeurosporene. 4,4'-Diapophytoene + 3 FAD <=> 4,4'-Diaponeurosporene + 3 FADH2 (R07653, EC 1.3.8.2). Catalysed by 4,4'-diapophytoene desaturase: SE1039_25780.
Step 4: 4,4'-Diaponeurosporene => 4,4'-Diaponeurosporen-4-al. 4,4'-Diaponeurosporene + 2 Reduced acceptor + 2 Oxygen <=> 4,4'-Diaponeurosporen-4-al + 2 Acceptor + 3 H2O (R09727, EC 1.14.99.44). Catalysed by diapolycopene oxygenase: SE1039_25810.
Step 5: 4,4'-Diaponeurosporen-4-al => 4,4'-Diaponeurosporenic acid. 4,4'-Diaponeurosporen-4-al + Reduced acceptor + Oxygen <=> 4,4'-Diaponeurosporenic acid + Acceptor + H2O (R09728, EC 1.2.99.-). Catalysed by 4,4'-diapolycopenoate synthase / 4,4'-diaponeurosporenal dehydrogenase: SE1039_17070; diapolycopene oxygenase: SE1039_25810.
Step 6: 4,4'-Diaponeurosporenic acid <=> Glucosyl-4,4'-diaponeurosporenoate (R07655, EC 2.4.1.-). Catalysed by 4,4'-diaponeurosporenoate glycosyltransferase: SE1039_25800.
Step 7: Glucosyl-4,4'-diaponeurosporenoate <=> Staphyloxanthin. Reaction R07656.

Reaction sequence 11
Step 1: Dimethylallyl diphosphate + Isopentenyl diphosphate <=> Geranyl diphosphate. Dimethylallyl diphosphate + Isopentenyl diphosphate <=> Diphosphate + Geranyl diphosphate (R01658, EC 2.5.1.1). Catalysed by geranylgeranyl diphosphate synthase, type II: SE1039_13540.
Step 2: Geranyl diphosphate + Isopentenyl diphosphate <=> trans,trans-Farnesyl diphosphate. Geranyl diphosphate + Isopentenyl diphosphate <=> Diphosphate + trans,trans-Farnesyl diphosphate (R02003, EC 2.5.1.10). Catalysed by geranylgeranyl diphosphate synthase, type II: SE1039_13540.
Step 3: trans,trans-Farnesyl diphosphate + Isopentenyl diphosphate <=> Geranylgeranyl diphosphate. trans,trans-Farnesyl diphosphate + Isopentenyl diphosphate <=> Diphosphate + Geranylgeranyl diphosphate (R02061, EC 2.5.1.29). Catalysed by geranylgeranyl diphosphate synthase, type II: SE1039_13540.

Reaction sequence 12
Step 1: L-Ornithine <=> D-Ornithine (R00672, EC 5.1.1.12). Catalysed by ornithine racemase: SE1039_18690.
Step 2: D-Ornithine + Citrate <=> N5-Citryl-D-ornithine. D-Ornithine + Citrate + ATP <=> N5-Citryl-D-ornithine + AMP + Diphosphate (R12353, EC 6.3.2.58). Catalysed by D-ornithine---citrate ligase: SE1039_18710.
Step 3: N5-Citryl-D-ornithine + Citrate <=> Staphyloferrin A. N5-Citryl-D-ornithine + Citrate + ATP <=> Staphyloferrin A + AMP + Diphosphate (R12354, EC 6.3.2.57). Catalysed by staphyloferrin A synthase: SE1039_18700.

Reaction sequence 13
Step 1: L-Serine <=> O-Acetyl-L-serine. L-Serine + Acetyl-CoA <=> O-Acetyl-L-serine + CoA (R00586, EC 2.3.1.30). Catalysed by serine O-acetyltransferase: SE1039_02850.
Step 2: O-Acetyl-L-serine + Hydrogen sulfide <=> L-Cysteine. O-Acetyl-L-serine + Hydrogen sulfide <=> L-Cysteine + Acetate (R00897, EC 2.5.1.47). Catalysed by cysteine synthase: SE1039_02690.

Reaction sequence 14 (genes listed for only part of it)
Step 1: 5-Phospho-alpha-D-ribose 1-diphosphate <=> 1-(5-Phospho-D-ribosyl)-ATP. 1-(5-Phospho-D-ribosyl)-ATP + Diphosphate <=> ATP + 5-Phospho-alpha-D-ribose 1-diphosphate (R01071, EC 2.4.2.17). Catalysed by ATP phosphoribosyltransferase: SE1039_21360.
Step 2: 1-(5-Phospho-D-ribosyl)-ATP <=> Phosphoribosyl-AMP. 1-(5-Phospho-D-ribosyl)-ATP + H2O <=> Phosphoribosyl-AMP + Diphosphate (R04035, EC 3.6.1.31). Catalysed by phosphoribosyl-AMP cyclohydrolase / phosphoribosyl-ATP pyrophosphohydrolase: SE1039_21430.
Step 3: Phosphoribosyl-AMP <=> 5-(5-Phospho-D-ribosylaminoformimino)-1-(5-phosphoribosyl)-imidazole-4-carboxamide. Phosphoribosyl-AMP + H2O <=> 5-(5-Phospho-D-ribosylaminoformimino)-1-(5-phosphoribosyl)-imidazole-4-carboxamide (R04037, EC 3.5.4.19). Catalysed by phosphoribosyl-AMP cyclohydrolase / phosphoribosyl-ATP pyrophosphohydrolase: SE1039_21430.
Step 4: 5-(5-Phospho-D-ribosylaminoformimino)-1-(5-phosphoribosyl)-imidazole-4-carboxamide <=> N-(5'-Phospho-D-1'-ribulosylformimino)-5-amino-1-(5''-phospho-D-ribosyl)-4-imidazolecarboxamide (R04640, EC 5.3.1.16). Catalysed by phosphoribosylformimino-5-aminoimidazole carboxamide ribotide isomerase: SE1039_21410.
Step 5: N-(5'-Phospho-D-1'-ribulosylformimino)-5-amino-1-(5''-phospho-D-ribosyl)-4-imidazolecarboxamide <=> D-erythro-1-(Imidazol-4-yl)glycerol 3-phosphate. N-(5'-Phospho-D-1'-ribulosylformimino)-5-amino-1-(5''-phospho-D-ribosyl)-4-imidazolecarboxamide + L-Glutamine <=> D-erythro-1-(Imidazol-4-yl)glycerol 3-phosphate + 1-(5'-Phosphoribosyl)-5-amino-4-imidazolecarboxamide + L-Glutamate (R04558, EC 4.3.2.10). Catalysed by imidazole glycerol-phosphate synthase subunit HisF: SE1039_21420; imidazole glycerol-phosphate synthase subunit HisH: SE1039_21400.
Step 6: D-erythro-1-(Imidazol-4-yl)glycerol 3-phosphate <=> 3-(Imidazol-4-yl)-2-oxopropyl phosphate. D-erythro-1-(Imidazol-4-yl)glycerol 3-phosphate <=> 3-(Imidazol-4-yl)-2-oxopropyl phosphate + H2O (R03457, EC 4.2.1.19). Catalysed by imidazoleglycerol-phosphate dehydratase: SE1039_21390.
Step 7: 3-(Imidazol-4-yl)-2-oxopropyl phosphate <=> L-Histidinol phosphate. L-Histidinol phosphate + 2-Oxoglutarate <=> 3-(Imidazol-4-yl)-2-oxopropyl phosphate + L-Glutamate (R03243, EC 2.6.1.9). Catalysed by histidinol-phosphate aminotransferase: SE1039_05480, SE1039_21380.
Step 8: L-Histidinol phosphate <=> L-Histidinol. Reaction R03013.
Step 9: L-Histidinol <=> L-Histidinal. L-Histidinol + NAD+ <=> L-Histidinal + NADH + H+ (R03012, EC 1.1.1.23). Catalysed by histidinol dehydrogenase: SE1039_21370.
Step 10: L-Histidinal <=> L-Histidine. L-Histidinal + H2O + NAD+ <=> L-Histidine + NADH + H+ (R01163, EC 1.1.1.23). Catalysed by histidinol dehydrogenase: SE1039_21370.

Reaction sequence 15 (genes listed for only part of it)
Step 1: L-Glutamate <=> L-Glutamyl-tRNA(Glu). Reaction R05578.
Step 2: L-Glutamyl-tRNA(Glu) <=> (S)-4-Amino-5-oxopentanoate. Reaction R04109 (SE1039_14940), as in step 1 of reaction sequence 4.
Step 3: (S)-4-Amino-5-oxopentanoate <=> 5-Aminolevulinate. Reaction R02272 (SE1039_14890, SE1039_16540), as in step 2 of reaction sequence 4.
Step 4: 5-Aminolevulinate <=> Porphobilinogen. Reaction R00036 (SE1039_14900), as in step 3 of reaction sequence 4.
Step 5: Porphobilinogen <=> Hydroxymethylbilane. Reaction R00084 (SE1039_14920), as in step 4 of reaction sequence 4.
Step 6: Hydroxymethylbilane <=> Uroporphyrinogen III. Reaction R03165 (SE1039_14910), as in step 5 of reaction sequence 4.
Step 7: Uroporphyrinogen III <=> Coproporphyrinogen III. Uroporphyrinogen III <=> Coproporphyrinogen III + 4 CO2 (R03197, EC 4.1.1.37). Catalysed by uroporphyrinogen decarboxylase: SE1039_16210.
Step 8: Coproporphyrinogen III <=> Protoporphyrinogen IX. Reaction R03220 or R06895.
Step 9: Protoporphyrinogen IX <=> Protoporphyrin. Protoporphyrinogen IX + 3 Oxygen <=> Protoporphyrin + 3 Hydrogen peroxide (R03222, EC 1.3.3.4). Catalysed by protoporphyrinogen/coproporphyrinogen III oxidase: SE1039_16190.
Step 10: Protoporphyrin <=> Heme. Protoporphyrin + Fe2+ <=> Heme + 2 H+ (R00310, EC 4.98.1.1). Catalysed by protoporphyrin/coproporphyrin ferrochelatase: SE1039_01070, SE1039_16200.

Reaction sequence 16 (genes listed for only part of it)
Step 1: L-Aspartate <=> 4-Phospho-L-aspartate. Reaction R00480 (SE1039_11490, SE1039_12330), as in step 1 of reaction sequence 8.
Step 2: 4-Phospho-L-aspartate <=> L-Aspartate 4-semialdehyde. Reaction R02291 (SE1039_12340), as in step 2 of reaction sequence 8.
Step 3: L-Aspartate 4-semialdehyde <=> (2S,4S)-4-Hydroxy-2,3,4,5-tetrahydrodipicolinate. L-Aspartate 4-semialdehyde + Pyruvate <=> (2S,4S)-4-Hydroxy-2,3,4,5-tetrahydrodipicolinate + H2O (R10147, EC 4.3.3.7). Catalysed by 4-hydroxy-tetrahydrodipicolinate synthase: SE1039_12350.
Step 4: (2S,4S)-4-Hydroxy-2,3,4,5-tetrahydrodipicolinate <=> 2,3,4,5-Tetrahydrodipicolinate. 2,3,4,5-Tetrahydrodipicolinate + NAD+ + H2O <=> (2S,4S)-4-Hydroxy-2,3,4,5-tetrahydrodipicolinate + NADH + H+ (R04198, EC 1.17.1.8). Catalysed by 4-hydroxy-tetrahydrodipicolinate reductase: SE1039_12360. Alternatively: 2,3,4,5-Tetrahydrodipicolinate + NADP+ + H2O <=> (2S,4S)-4-Hydroxy-2,3,4,5-tetrahydrodipicolinate + NADPH + H+ (R04199, EC 1.17.1.8). Catalysed by 4-hydroxy-tetrahydrodipicolinate reductase: SE1039_12360.
Step 5: 2,3,4,5-Tetrahydrodipicolinate <=> LL-2,6-Diaminoheptanedioate. Reaction R07613.
Step 6: LL-2,6-Diaminoheptanedioate <=> meso-2,6-Diaminoheptanedioate. Reaction R02735.
Step 7: meso-2,6-Diaminoheptanedioate <=> L-Lysine. meso-2,6-Diaminoheptanedioate <=> L-Lysine + CO2 (R00451, EC 4.1.1.20). Catalysed by diaminopimelate decarboxylase: SE1039_12400.

Reaction sequence 17 (genes listed for only part of it)
Step 1: Acetyl-CoA <=> Acetoacetyl-CoA. 2 Acetyl-CoA <=> CoA + Acetoacetyl-CoA (R00238, EC 2.3.1.16, 2.3.1.9). Catalysed by acetyl-CoA C-acetyltransferase: SE1039_04030, SE1039_22210; acetyl-CoA acyltransferase: SE1039_00760.
Step 2: Acetoacetyl-CoA + Acetyl-CoA <=> (S)-3-Hydroxy-3-methylglutaryl-CoA. (S)-3-Hydroxy-3-methylglutaryl-CoA + CoA <=> Acetyl-CoA + H2O + Acetoacetyl-CoA (R01978, EC 2.3.3.10). Catalysed by hydroxymethylglutaryl-CoA synthase: SE1039_22220.
Step 3: (S)-3-Hydroxy-3-methylglutaryl-CoA <=> (R)-Mevalonate. Reaction R02082.
Step 4: (R)-Mevalonate <=> (R)-5-Phosphomevalonate. ATP + (R)-Mevalonate <=> ADP + (R)-5-Phosphomevalonate (R02245, EC 2.7.1.36). Catalysed by mevalonate kinase: SE1039_04190.
Step 5: (R)-5-Phosphomevalonate <=> (R)-5-Diphosphomevalonate. ATP + (R)-5-Phosphomevalonate <=> ADP + (R)-5-Diphosphomevalonate (R03245, EC 2.7.4.2). Catalysed by phosphomevalonate kinase: SE1039_04210.
Step 6: (R)-5-Diphosphomevalonate <=> Isopentenyl diphosphate. ATP + (R)-5-Diphosphomevalonate <=> ADP + Orthophosphate + Isopentenyl diphosphate + CO2 (R01121, EC 4.1.1.33). Catalysed by diphosphomevalonate decarboxylase: SE1039_04200.
Step 7: Isopentenyl diphosphate <=> Dimethylallyl diphosphate (R01123, EC 5.3.3.2). Catalysed by isopentenyl-diphosphate Delta-isomerase: SE1039_20160.

Reaction sequence 18 (genes listed for only part of it)
Step 1: Acetyl-CoA <=> Acetoacetyl-CoA. Reaction R00238 (SE1039_04030, SE1039_22210, SE1039_00760), as in step 1 of reaction sequence 17.
Step 2: Acetoacetyl-CoA + Acetyl-CoA <=> (S)-3-Hydroxy-3-methylglutaryl-CoA. Reaction R01978 (SE1039_22220), as in step 2 of reaction sequence 17.
Step 3: (S)-3-Hydroxy-3-methylglutaryl-CoA <=> (R)-Mevalonate. (R)-Mevalonate + CoA + 2 NAD+ <=> (S)-3-Hydroxy-3-methylglutaryl-CoA + 2 NADH + 2 H+ (R02081, EC 1.1.1.88). Catalysed by hydroxymethylglutaryl-CoA reductase: SE1039_22200.
Step 4: (R)-Mevalonate <=> (R)-5-Phosphomevalonate. Reaction R02245 (SE1039_04190), as in step 4 of reaction sequence 17.
Step 5: (R)-5-Phosphomevalonate <=> trans-Anhydromevalonate 5-phosphate. Reaction R12894.
Step 6: trans-Anhydromevalonate 5-phosphate <=> Isopentenyl phosphate. trans-Anhydromevalonate 5-phosphate <=> Isopentenyl phosphate + CO2 (R12895, EC 4.1.1.126). Catalysed by flavin prenyltransferase: SE1039_12010.
Step 7: From the product of step 3: (R)-Mevalonate <=> (R)-Mevalonate 3-phosphate. Reaction R10779.
Step 8: (R)-Mevalonate 3-phosphate <=> (R)-Mevalonate 3,5-bisphosphate. Reaction R10780.
Step 9: (R)-Mevalonate 3,5-bisphosphate <=> Isopentenyl phosphate. Reaction R10781.
Step 10: Isopentenyl phosphate <=> Isopentenyl diphosphate. Reaction R10093.
Step 11: Isopentenyl diphosphate <=> Dimethylallyl diphosphate. Reaction R01123 (SE1039_20160), as in step 7 of reaction sequence 17.

Reaction sequence 19 (genes listed for only part of it)
Step 1: Ammonia <=> L-Glutamine. ATP + L-Glutamate + Ammonia <=> ADP + Orthophosphate + L-Glutamine (R00253, EC 6.3.1.2). Catalysed by glutamine synthetase: SE1039_11400.
Step 2: L-Glutamine <=> Carbamoyl phosphate. 2 ATP + L-Glutamine + HCO3- + H2O <=> 2 ADP + Orthophosphate + L-Glutamate + Carbamoyl phosphate (R00575, EC 6.3.5.5). Catalysed by carbamoyl-phosphate synthase large subunit: SE1039_09500; carbamoyl-phosphate synthase small subunit: SE1039_09490.
Step 3: Carbamoyl phosphate <=> L-Citrulline. Carbamoyl phosphate + L-Ornithine <=> Orthophosphate + L-Citrulline (R01398, EC 2.1.3.3). Catalysed by ornithine carbamoyltransferase: SE1039_23290.
Step 4: L-Citrulline <=> N-(L-Arginino)succinate. ATP + L-Citrulline + L-Aspartate <=> AMP + Diphosphate + N-(L-Arginino)succinate (R01954, EC 6.3.4.5). Catalysed by argininosuccinate synthase: SE1039_07250.
Step 5: N-(L-Arginino)succinate <=> L-Arginine. N-(L-Arginino)succinate <=> Fumarate + L-Arginine (R01086, EC 4.3.2.1). Catalysed by argininosuccinate lyase: SE1039_07240.
Step 6: L-Arginine <=> CO2 + Ammonia. Reaction R13308.

Reaction sequence 20 (genes listed for only part of it)
Step 1: Acetyl-CoA + Oxaloacetate <=> Citrate. Citrate + CoA <=> Acetyl-CoA + H2O + Oxaloacetate (R00351, EC 2.3.3.1). Catalysed by citrate synthase: SE1039_15150.
Step 2: Citrate <=> cis-Aconitate. Citrate <=> cis-Aconitate + H2O (R01325, EC 4.2.1.3). Catalysed by aconitate hydratase: SE1039_11780.
Step 3: cis-Aconitate <=> Isocitrate. Isocitrate <=> cis-Aconitate + H2O (R01900, EC 4.2.1.3). Catalysed by aconitate hydratase: SE1039_11780.
Step 4: Isocitrate <=> Glyoxylate. Reaction R00479.
Step 5: Acetyl-CoA + Glyoxylate => (S)-Malate. Reaction R00472 or R00473 then R10612.
Step 6: (S)-Malate <=> Oxaloacetate. (S)-Malate + NAD+ <=> Oxaloacetate + NADH + H+ (R00342, EC 1.1.1.37). Catalysed by malate dehydrogenase: SE1039_05180.

Reaction sequence 21 (genes listed for only part of it)
Step 1: L-Valine <=> 3-Methyl-2-oxobutanoic acid. Reaction R01214 (SE1039_03530), as in step 5 of reaction sequence 1.
Step 2: 3-Methyl-2-oxobutanoic acid <=> 2-Dehydropantoate. 5,10-Methylenetetrahydrofolate + 3-Methyl-2-oxobutanoic acid + H2O <=> Tetrahydrofolate + 2-Dehydropantoate (R01226, EC 2.1.2.11). Catalysed by 3-methyl-2-oxobutanoate hydroxymethyltransferase: SE1039_24100.
Step 3: 2-Dehydropantoate <=> (R)-Pantoate. (R)-Pantoate + NADP+ <=> 2-Dehydropantoate + NADPH + H+ (R02472, EC 1.1.1.169). Catalysed by 2-dehydropantoate 2-reductase: SE1039_23010, SE1039_23950, SE1039_23980, SE1039_24110.
Step 4: New starting compound: L-Aspartate <=> beta-Alanine. Reaction R00489.
Step 5: (R)-Pantoate + beta-Alanine <=> Pantothenate. ATP + (R)-Pantoate + beta-Alanine <=> AMP + Diphosphate + Pantothenate (R02473, EC 6.3.2.1). Catalysed by pantoate--beta-alanine ligase: SE1039_24090.

Reaction sequence 22
Step 1: Chorismate <=> Prephenate (R01715, EC 5.4.99.5). Catalysed by chorismate mutase: SE1039_14700; 3-deoxy-7-phosphoheptulonate synthase / chorismate mutase: SE1039_15590.
Step 2: Prephenate <=> Phenylpyruvate. Prephenate <=> Phenylpyruvate + H2O + CO2 (R01373, EC 4.2.1.51). Catalysed by prephenate dehydratase: SE1039_17020.
Step 3: Phenylpyruvate <=> L-Phenylalanine. L-Phenylalanine + 2-Oxoglutarate <=> Phenylpyruvate + L-Glutamate (R00694, EC 2.6.1.9). Catalysed by histidinol-phosphate aminotransferase: SE1039_05480, SE1039_21380.

Further reactions
* Presqualene diphosphate <=> Squalene. Presqualene diphosphate + NADPH + H+ <=> Diphosphate + Squalene + NADP+ (R02872, EC 2.5.1.21). Catalysed by farnesyl-diphosphate farnesyltransferase: SE1039_14830.
* 3-Oxo-OPC8-CoA <=> OPC6-CoA. OPC6-CoA + Acetyl-CoA <=> CoA + 3-Oxo-OPC8-CoA (R07891, EC 2.3.1.16). Catalysed by acetyl-CoA acyltransferase: SE1039_00760.
* 3-Oxo-OPC6-CoA <=> OPC4-CoA. OPC4-CoA + Acetyl-CoA <=> CoA + 3-Oxo-OPC6-CoA (R07895, EC 2.3.1.16). Catalysed by acetyl-CoA acyltransferase: SE1039_00760.
* 3-Oxo-OPC4-CoA <=> (+)-7-Isojasmonic acid CoA. (+)-7-Isojasmonic acid CoA + Acetyl-CoA <=> CoA + 3-Oxo-OPC4-CoA (R07899, EC 2.3.1.16). Catalysed by acetyl-CoA acyltransferase: SE1039_00760.
* 2-Phosphoglycolate <=> Glycolate. 2-Phosphoglycolate + H2O <=> Glycolate + Orthophosphate (R01334, EC 3.1.3.18). Catalysed by phosphoglycolate phosphatase: SE1039_03860.
* Hydrogen peroxide <=> Oxygen. 2 Hydrogen peroxide <=> Oxygen + 2 H2O (R00009, EC 1.11.1.6). Catalysed by catalase: SE1039_01080, SE1039_01760, SE1039_11560.
* Glycine <=> L-Serine. 5,10-Methylenetetrahydrofolate + Glycine + H2O <=> Tetrahydrofolate + L-Serine (R00945, EC 2.1.2.1). Catalysed by glycine hydroxymethyltransferase: SE1039_18030.
* Hydroxypyruvate <=> D-Glycerate. D-Glycerate + NAD+ <=> Hydroxypyruvate + NADH + H+ (R01388, EC 1.1.1.26). Catalysed by glyoxylate reductase: SE1039_06910.
* Glycine <=> Ammonia. Glycine + Tetrahydrofolate + NAD+ <=> 5,10-Methylenetetrahydrofolate + Ammonia + CO2 + NADH + H+ (R01221, EC 1.4.1.27). Catalysed by glycine cleavage system P protein (glycine dehydrogenase) subunit 1: SE1039_13680; glycine cleavage system P protein (glycine dehydrogenase) subunit 2: SE1039_13670; dihydrolipoyl dehydrogenase: SE1039_08560, SE1039_13490; glycine cleavage system T protein (aminomethyltransferase): SE1039_13690.
* 4-Hydroxy-3-polyprenylbenzoate <=> 2-Polyprenylphenol. 2-Polyprenylphenol + CO2 <=> 4-Hydroxy-3-polyprenylbenzoate (R04985, EC 4.1.1.98). Catalysed by flavin prenyltransferase: SE1039_12010.

This pathway is Biosynthesis of secondary metabolites - Staphylococcus equorum.
KEGG pathway seqo01110
Class: Pathway map
